Fatty acid elongation in Saprospira grandis (strain Lewin)
Subsystem of Path2Models BMID000000140803, a genome-scale metabolic model of Saprospira grandis (strain Lewin). It holds 14 reactions and 6 genes.
The model assigns no subsystems; reactions are grouped by the KEGG pathway of their KEGG reaction, so a group may be only a fragment of its pathway. Arrows are two-way because the pipeline did not curate directions.

reaction | equation | compartment | EC | gene rule | PMID
MNXR343_i: butanoyl-CoA:acetyl-CoA C-butanoyltransferase | CoA + 3-oxohexanoyl-CoA <-> acetyl-CoA(4-) + butanoyl-CoA | intracellular | 2.3.1.155, 2.3.1.16, 2.3.1.9 | SGRA_0116 or SGRA_0779 | -
MNXR2901_i: (S)-hydroxyhexanoyl-CoA:NAD+ oxidoreductase | H(+) + NADH(2-) + 3-oxohexanoyl-CoA <-> (S)-3-hydroxyhexanoyl-CoA + NAD(+) | intracellular | 1.1.1.211, 1.1.1.35 | SGRA_2481 or SGRA_2517 | -
MNXR1866_i: (S)-Hydroxyhexanoyl-CoA hydro-lyase | H2O + trans-hex-2-enoyl-CoA <-> (S)-3-hydroxyhexanoyl-CoA | intracellular | 4.2.1.-, 4.2.1.17, 4.2.1.74 | SGRA_2517 | -
MNXR2902_i: (S)-hydroxyoctanoyl-CoA:NAD+ oxidoreductase | H(+) + NADH(2-) + 3-oxooctanoyl-CoA <-> (S)-3-hydroxyoctanoyl-CoA + NAD(+) | intracellular | 1.1.1.211, 1.1.1.35 | SGRA_2481 or SGRA_2517 | -
MNXR1867_i: (S)-Hydroxyoctanoyl-CoA hydro-lyase | H2O + trans-oct-2-enoyl-CoA <-> (S)-3-hydroxyoctanoyl-CoA | intracellular | 4.2.1.17, 4.2.1.74 | SGRA_2517 | -
MNXR2903_i: (S)-hydroxydecanoyl-CoA:NAD+ oxidoreductase | H(+) + NADH(2-) + 3-oxodecanoyl-CoA <-> (S)-3-hydroxydecanoyl-CoA + NAD(+) | intracellular | 1.1.1.211, 1.1.1.35 | SGRA_2481 or SGRA_2517 | -
MNXR1868_i: (S)-Hydroxydecanoyl-CoA hydro-lyase | H2O + trans-dec-2-enoyl-CoA <-> (S)-3-hydroxydecanoyl-CoA | intracellular | 4.2.1.17, 4.2.1.74 | SGRA_2517 | -
MNXR2904_i: (S)-3-hydroxydodecanoyl-CoA:NAD+ oxidoreductase | H(+) + NADH(2-) + 3-oxolauroyl-CoA <-> (S)-3-hydroxylauroyl-CoA + NAD(+) | intracellular | 1.1.1.211, 1.1.1.35 | SGRA_2481 or SGRA_2517 | -
MNXR1869_i: (S)-3-Hydroxydodecanoyl-CoA hydro-lyase | H2O + trans-dodec-2-enoyl-CoA(4-) <-> (S)-3-hydroxylauroyl-CoA | intracellular | 4.2.1.17, 4.2.1.74 | SGRA_2517 | -
MNXR2905_i: (S)-3-Hydroxytetradecanoyl-CoA:NAD+ oxidoreductase | H(+) + NADH(2-) + 3-oxotetradecanoyl-CoA <-> (S)-3-hydroxytetradecanoyl-CoA + NAD(+) | intracellular | 1.1.1.211, 1.1.1.35 | SGRA_2481 or SGRA_2517 | -
MNXR1870_i: (S)-3-Hydroxytetradecanoyl-CoA hydro-lyase | H2O + trans-tetradec-2-enoyl-CoA <-> (S)-3-hydroxytetradecanoyl-CoA | intracellular | 4.2.1.17, 4.2.1.74 | SGRA_2517 | -
MNXR2906_i: (S)-3-Hydroxyhexadecanoyl-CoA:NAD+ oxidoreductase | H(+) + NADH(2-) + 3-oxopalmitoyl-CoA(4-) <-> NAD(+) + (S)-3-hydroxypalmitoyl-CoA | intracellular | 1.1.1.211, 1.1.1.35 | SGRA_2481 or SGRA_2517 | -
MNXR1871_i: (S)-3-Hydroxyhexadecanoyl-CoA hydro-lyase | H2O + (E)-hexadec-2-enoyl-CoA <-> (S)-3-hydroxypalmitoyl-CoA | intracellular | 4.2.1.17, 4.2.1.74 | SGRA_2517 | -
MNXR1988_i: Palmitoyl-CoA hydrolase | H2O + palmitoyl-CoA <-> H(+) + palmitate + CoA | intracellular | 3.1.2.2, 3.1.2.22 | SGRA_1703 or SGRA_2960 | -

Genes: SGRA_0116, SGRA_0779, SGRA_2481, SGRA_2517, SGRA_1703, SGRA_2960